NAD metabolism in Streptococcus pyogenes MGAS9429
Subsystem of AGORA 1.03 Streptococcus pyogenes MGAS9429, a genome-scale metabolic model of Streptococcus pyogenes MGAS9429. It holds 15 reactions and 11 genes.

1. NAD Kinase, EC 2.7.1.23
   ATP + NAD+ => ADP + H+ + NADP+  (cytosol)
   Genes: g.1107.peg.1569

2. NAD kinase (dTTP), EC 2.7.1.23
   dTTP + NAD+ => dTDP + H+ + NADP+  (cytosol)
   Genes: g.1107.peg.1569

3. NAD Nucleosidase, EC 3.2.2.5, 3.2.2.6, 3.5.1.-
   H2O + NAD+ => ADPribose + H+ + Nicotinamide  (cytosol)

4. nicotinamidase, EC 3.5.1.19
   H2O + Nicotinamide => Nicotinate + Ammonium  (cytosol)
   Genes: g.1107.peg.233

5. NAPRTase, EC 2.4.2.11
   H+ + Nicotinate + 5-Phospho-alpha-D-ribose 1-diphosphate => Nicotinate D-ribonucleotide + Diphosphate  (cytosol)
   Genes: g.1107.peg.627

6. Nicotinate-Nucleotide Adenylyltransferase, EC 2.7.7.1, 2.7.7.18
   ATP + H+ + Nicotinate D-ribonucleotide => Deamino-NAD+ + Diphosphate  (cytosol)
   Genes: 370551.3.peg.262

7. NAD synthase (nh3), EC 6.3.1.5, 6.3.5.1
   ATP + Deamino-NAD+ + Ammonium => AMP + H+ + NAD+ + Diphosphate  (cytosol)
   Genes: 370551.3.peg.1352

8. NAD Synthase (Glutamine-Hydrolysing), EC 6.3.5.1
   ATP + Deamino-NAD+ + L-glutamine + H2O => AMP + L-glutamate(1-) + H+ + NAD+ + Diphosphate  (cytosol)

9. Nicotinate-nucleotide dimethylbenzimidazole phosphoribosyltransferase, EC 2.4.2.21
   5,6-Dimethylbenzimidazole + Nicotinate D-ribonucleotide => N1-(5-Phospho-alpha-D-ribosyl)-5,6-dimethylbenzimidazole + H+ + Nicotinate  (cytosol)
   Genes: unknown gene

10. nucleotide phosphatase, EC 2.4.2.1
   H+ + Nicotinate + alpha-D-Ribose 1-phosphate <=> Nicotinate D-ribonucleoside + phosphate  (cytosol)
   Genes: g.1107.peg.1199 or g.1107.peg.1089

11. Nicotinate D-Ribonucleotide Phosphohydrolase, EC 3.1.3.-, 3.1.3.5
   H2O + Nicotinate D-ribonucleotide => Nicotinate D-ribonucleoside + phosphate  (cytosol)
   Genes: g.1107.peg.1888

12. Purine-Nucleoside Phosphorylase, EC 2.4.2, 2.4.2.1
   phosphate + N-Ribosylnicotinamide <=> H+ + Nicotinamide + alpha-D-Ribose 1-phosphate  (cytosol)
   Genes: (g.1107.peg.1089 or g.1107.peg.1199) or g.1107.peg.1089

13. nicotinamide-nucleotide adenylyltransferase, EC 2.7.7.1, 2.7.7.18
   ATP + H+ + NMN => NAD+ + Diphosphate  (cytosol)
   Genes: g.1107.peg.1762

14. NMN phosphatase
   ADP + H+ + NMN => ATP + N-Ribosylnicotinamide  (cytosol)
   Genes: g.1107.peg.957

15. Nicotinate-Nucleotide Diphosphorylase (Carboxylating), EC 2.4.2.19
   2 H+ + 5-Phospho-alpha-D-ribose 1-diphosphate + quinolinate(2-) => CO2 + Nicotinate D-ribonucleotide + Diphosphate  (cytosol)
   Genes: 370551.3.peg.172